Reactions with no subsystem in an organism or community that the file does not name (part 1 of 5)
Subsystem of Generated from BioCyc Pathway/Genome Database (eriwitt/HelpColForPTools), a genome-scale metabolic model of an organism or community that the file does not name. It holds 900 reactions and 413 genes.

- 5-cis, 7-trans-3-oxo-tetradecadienoyl-CoA + coenzyme A <-> (3Z,5E)-dodeca-3,5-dienoyl-CoA + acetyl-CoA in the CCO-CYTOSOL. RXN-14799 (EC 2.3.1.16), encoded by Swol_2051.
- acetyl-CoA + (E)-glutaconate <-> acetate + (E)-glutaconyl-CoA in the CCO-CYTOSOL. (E)-Glutaconate CoA-transferase (EC 2.8.3.12), encoded by Swol_1481.
- acetate [CCO-CYTOSOL] -> acetate [CCO-EXTRACELLULAR]. TRANS-RXN1QHI-38, no gene assigned.
- O-acetyl-L-serine + hydrogen selenide <-> L-selenocysteine + acetate + H+ in the CCO-CYTOSOL. O3-Acetyl-L-serine acetate-lyase (adding hydrogen sulfide) (EC 2.5.1.47), encoded by (Swol_1438) or (Swol_1605).
- acetyl-CoA + 4-hydroxybutanoate <-> acetate + 4-hydroxybutanoyl-CoA in the CCO-CYTOSOL. acetyl-CoA: 4-hydroxybutanoate CoA transferase (EC 2.8.3.-), encoded by Swol_0436.
- N,N'-diacetylchitobiose 6'-phosphate + H2O <-> N-monoacetylchitobiose 6'-phosphate + acetate in the CCO-CYTOSOL. chitooligosaccharide deacetylase (EC 3.5.1.105), encoded by Swol_2271.
- acetyl-CoA + crotonate <-> acetate + crotonyl-CoA in the CCO-CYTOSOL. RXN-15008 (EC 2.8.3.-), no gene assigned.
- L-selenocysteine + a reduced electron acceptor -> L-alanine + selenide + an oxidized electron acceptor + 2 H+ in the CCO-CYTOSOL. L-selenocysteine selenide-lyase (L-alanine-forming) (EC 4.4.1.16), encoded by Swol_1912.
- ammonium + H2O + an oxidized electron acceptor <-> H+ + a reduced electron acceptor + hydroxylamine in the CCO-CYTOSOL. ammonia:(acceptor) oxidoreductase (EC 1.7.99.1), encoded by Swol_2190.
- a uridine34 in tRNA + a [TusE sulfur carrier protein]-S-sulfanylcysteine + ATP + a reduced electron acceptor -> a 2-thiouridine34 in tRNA + a [TusE sulfur carrier protein]-L-cysteine + AMP + diphosphate + an oxidized electron acceptor + H+ in the CCO-CYTOSOL. RXN0-2023 (EC 2.8.1.13), encoded by Swol_0464.
- (S)-2-acetolactate + an oxidized electron acceptor + H+ -> diacetyl + CO2 + a reduced electron acceptor in the CCO-CYTOSOL. RXN-6081, no gene assigned.
- an epoxyqueuosine34 in tRNA + a reduced electron acceptor -> a queuosine34 in tRNA + an oxidized electron acceptor + H2O in the CCO-CYTOSOL. RXN-12104 (EC 1.17.99.6), encoded by Swol_1430.
- NADH + H+ + an oxidized electron acceptor <-> NAD+ + a reduced electron acceptor in the CCO-CYTOSOL. DPNH diaphorase (EC 1.6.99.3), encoded by Swol_1833.
- S-adenosyl-L-methionine + N6-dimethylallyladenosine37 in tRNA + a sulfurated + a reduced electron acceptor -> 2-sulfanyl-N6-dimethylallyladenosine37 in tRNA + an unsulfurated + 5'-deoxyadenosine + L-methionine + an oxidized electron acceptor + H+ in the CCO-CYTOSOL. RXN-14480, encoded by Swol_0972.
- S-adenosyl-L-methionine + dehypoxanthine futalosine <-> cyclic dehypoxanthine futalosine + L-methionine + 5'-deoxyadenosine + H+ in the CCO-CYTOSOL. R08588 (EC 1.21.98.1), encoded by Swol_1159.
- 5'-deoxyadenosine + phosphate -> 5-deoxy-alpha-ribose 1-phosphate + adenine in the CCO-CYTOSOL. RXN-14304 (EC 2.4.2.28), encoded by Swol_0778.
- adenine + 2 hydroxyl radical -> isoguanine + H2O in the CCO-CYTOSOL. RXN-15139, no gene assigned.
- beta-nicotinate D-ribonucleotide + adenine -> nicotinate + adenine ribotide phosphate + H+ in the CCO-CYTOSOL. RXN-19295 (EC 2.4.2.21), encoded by Swol_1405.
- S-adenosyl-L-methionine + a 7-aminomethyl-7-deazaguanosine34 in tRNA <-> an epoxyqueuosine34 in tRNA + adenine + L-methionine + H+ in the CCO-CYTOSOL. S-adenosylmethionine:tRNA ribosyltransferase-isomerase (EC 2.4.99.17), encoded by Swol_1429.
- L-methionine + acetyl-CoA -> N-acetyl-L-methionine + coenzyme A + H+ in the CCO-CYTOSOL. RXN0-6948 (EC 2.3.1.1), encoded by Swol_2290.
- S-adenosyl-L-methionine + 3-[(1-carboxyvinyl)oxy]benzoate + H2O <-> 6-amino-6-deoxyfutalosine + L-methionine + hydrogencarbonate + H+ in the CCO-CYTOSOL. S-adenosyl-L-methionine:3-[(1-carboxyvinyl)-oxy]benzoate adenosyltransferase (bicarbonate-hydrolysing, 6-amino-6-deoxyfutalosine-forming) (EC 2.5.1.120), encoded by Swol_1157.
- hydrogencarbonate <-> carbonate + H+ in the CCO-CYTOSOL. RXN-18032, no gene assigned.
- ATP + acetyl-CoA + hydrogencarbonate -> ADP + phosphate + malonyl-CoA + H+ in the CCO-CYTOSOL. Acetyl-CoA:carbon-dioxide ligase (ADP-forming) (EC 6.4.1.2), encoded by (Swol_0559) or (Swol_1845) or (Swol_1846).
- a stearoyl-[acp] + malonyl-CoA + H+ <-> a 3-oxoicosanoyl-[acp] + CO2 + coenzyme A in the CCO-CYTOSOL. 3-oxo-arachidoyl-[acp] synthase (EC 2.3.1.41), encoded by (Swol_1848) or (Swol_1853).
- a 3-oxoicosanoyl-[acp] + NADPH + H+ -> a (3R)-3-hydroxyicosanoyl-[acp] + NADP+ in the CCO-CYTOSOL. 3-oxo-arachidoyl-[acp] reductase (EC 1.1.1.100), encoded by (Swol_1910) or (Swol_1850).
- a (3R)-3-hydroxyicosanoyl-[acp] <-> a (2E)-icos-2-enoyl-[acp] + H2O in the CCO-CYTOSOL. 3-hydroxyarchidoyl-[acp] dehydrase (EC 4.2.1.59), encoded by Swol_1847.
- an arachidoyl-[acp] + NAD+ <-> a (2E)-icos-2-enoyl-[acp] + NADH + H+ in the CCO-CYTOSOL. trans-eicos-2-enoyl-[acyl-carrier protein] reductase (NADPH, B-specific) (EC 1.3.1.9), encoded by Swol_1852.
- a dodecanoyl-[acp] + malonyl-CoA + H+ <-> a 3-oxotetradecanoyl-[acp] + CO2 + coenzyme A in the CCO-CYTOSOL. 3-oxo-meristoyl-[acyl-carrier protein] synthase (EC 2.3.1.86), encoded by (Swol_1848) or (Swol_1853).
- a lignoceroyl-[acp] + malonyl-CoA + H+ <-> a 3-oxohexacosanoyl-[acp] + coenzyme A + CO2 in the CCO-CYTOSOL. RXN-10059 (EC 2.3.1.41), encoded by (Swol_1848) or (Swol_1853).
- a 3-oxohexacosanoyl-[acp] + NADPH + H+ -> a (3R)-3-hydroxyhexacosanoyl-[acp] + NADP+ in the CCO-CYTOSOL. RXN-10060 (EC 1.1.1.100), encoded by (Swol_1910) or (Swol_1850).
- a (3R)-3-hydroxyhexacosanoyl-[acp] <-> a trans-hexacos-2-enoyl-[acp] + H2O in the CCO-CYTOSOL. 3-hydroxycerotyl-[acp] dehydrase (EC 4.2.1.59), encoded by Swol_1847.
- a cerotoyl-[acp] + NAD+ <-> a trans-hexacos-2-enoyl-[acp] + NADH + H+ in the CCO-CYTOSOL. trans-hexacos-2-enoyl-[acp] reductase (EC 1.3.1.9), encoded by Swol_1852.
- a behenoyl-[acp] + malonyl-CoA + H+ <-> a 3-oxotetracosanoyl-[acp] + CO2 + coenzyme A in the CCO-CYTOSOL. 3-oxo-lignoceroyl-[acyl-carrier protein] synthase (EC 2.3.1.41), encoded by (Swol_1848) or (Swol_1853).
- a 3-oxotetracosanoyl-[acp] + NADPH + H+ -> a (3R)-3-hydroxytetracosanoyl-[acp] + NADP+ in the CCO-CYTOSOL. 3-oxo-lignoceroyl-[acyl-carrier protein] reductase (EC 1.1.1.100), encoded by (Swol_1910) or (Swol_1850).
- a (3R)-3-hydroxytetracosanoyl-[acp] <-> a trans-tetracos-2-enoyl-[acp] + H2O in the CCO-CYTOSOL. 3-hydroxylignoceroyl-[acyl-carrier protein] dehydratase (EC 4.2.1.59), encoded by Swol_1847.
- a lignoceroyl-[acp] + NAD+ <-> a trans-tetracos-2-enoyl-[acp] + NADH + H+ in the CCO-CYTOSOL. trans-tetracos-2-enoyl-[acyl-carrier protein] reductase (EC 1.3.1.9), encoded by Swol_1852.
- an octanoyl-[acp] + malonyl-CoA + H+ <-> a 3-oxodecanoyl-[acp] + CO2 + coenzyme A in the CCO-CYTOSOL. 3-oxo-decanoyl-[acyl-carrier protein] synthase (EC 2.3.1.86), encoded by (Swol_1848) or (Swol_1853).
- an arachidoyl-[acp] + malonyl-CoA + H+ <-> a 3-oxodocosanoyl-[acp] + CO2 + coenzyme A in the CCO-CYTOSOL. 3-oxo-behenoyl-[acp] synthase (EC 2.3.1.41), encoded by (Swol_1848) or (Swol_1853).
- a 3-oxodocosanoyl-[acp] + NADPH + H+ -> a (3R)-3-hydroxydocosanoyl-[acp] + NADP+ in the CCO-CYTOSOL. RXN1G-157-R-3-hydroxybehenoyl-ACPs/NADP//3-oxo-behenoyl-ACPs/NADPH/PROTON.64. (EC 1.1.1.100), encoded by (Swol_1910) or (Swol_1850).
- a (3R)-3-hydroxydocosanoyl-[acp] <-> a (2E)-docos-2-enoyl-[acp] + H2O in the CCO-CYTOSOL. 3-hydroxybehenoyl-[acyl-carrier protein] dehydratase (EC 4.2.1.59), encoded by Swol_1847.
- a behenoyl-[acp] + NAD+ <-> a (2E)-docos-2-enoyl-[acp] + NADH + H+ in the CCO-CYTOSOL. trans-docos-2-enoyl-[acyl-carrier protein] reductase (NADPH, B-specific) (EC 1.3.1.9), encoded by Swol_1852.
- a 3-oxodocosanoyl-[acp] + NADPH + H+ -> a (3R)-3-hydroxydocosanoyl-[acp] + NADP+ in the CCO-CYTOSOL. RXN1G-469-R-3-hydroxybehenoyl-ACPs/NADP//3-oxo-behenoyl-ACPs/NADPH/PROTON.64. (EC 1.1.1.100), encoded by (Swol_1910) or (Swol_1850).
- icosanoyl-CoA + a malonyl-[acp] + H+ <-> coenzyme A + a 3-oxodocosanoyl-[acp] + CO2 in the CCO-CYTOSOL. 3-oxo-behenoyl-[acyl-carrier protein] synthase (EC 2.3.1.179), encoded by (Swol_1848) or (Swol_1853).
- a butanoyl-[acp] + malonyl-CoA + H+ <-> a 3-oxohexanoyl-[acp] + CO2 + coenzyme A in the CCO-CYTOSOL. 3-oxo-hexanoyl-[acyl-carrier protein] synthase (EC 2.3.1.86), encoded by (Swol_1848) or (Swol_1853).
- a hexanoyl-[acp] + malonyl-CoA + H+ <-> a 3-oxooctanoyl-[acp] + CO2 + coenzyme A in the CCO-CYTOSOL. 3-oxo-octanoyl-[acyl-carrier protein] synthase (EC 2.3.1.86), encoded by (Swol_1848) or (Swol_1853).
- a myristoyl-[acp] + malonyl-CoA + H+ <-> a 3-oxohexadecanoyl-[acp] + CO2 + coenzyme A in the CCO-CYTOSOL. 3-oxo-palmitoyl-[acyl-carrier protein] synthase (EC 2.3.1.86), encoded by (Swol_1848) or (Swol_1853).
- a decanoyl-[acp] + malonyl-CoA + H+ <-> a 3-oxododecanoyl-[acp] + CO2 + coenzyme A in the CCO-CYTOSOL. 3-oxo-dodecanoyl-[acyl-carrier protein] synthase (EC 2.3.1.86), encoded by (Swol_1848) or (Swol_1853).
- hydrogencarbonate + H+ <-> CO2 + H2O in the CCO-CYTOSOL. Carbonic acid hydro-lyase (EC 4.2.1.1), encoded by Swol_2452.
- pyruvate + hydrogencarbonate + ATP -> H+ + oxaloacetate + ADP + phosphate in the CCO-CYTOSOL. Pyruvate:carbon-dioxide ligase (ADP-forming) (EC 6.4.1.1), encoded by Swol_0519.
- oxaloacetate + H+ -> pyruvate + CO2 in the CCO-CYTOSOL. Oxaloacetate carboxy-lyase (EC 1.1.1.40, 4.1.1.3, 1.1.1.38), encoded by Swol_0558.
- pyruvate + hydroxylamine -> pyruvic oxime + H2O in the CCO-CYTOSOL. RXN-3482, no gene assigned.
- (R)-lactate + 2 an oxidized cytochrome c2 <-> pyruvate + 2 a reduced cytochrome c2 + 2 H+ in the CCO-CYTOSOL. D-LACTATE-DEHYDROGENASE-CYTOCHROME-RXN-D-LACTATE/Oxidized-cytochromes-c2//PYRUVATE/Reduced-cytochromes-c2/PROTON.74. (EC 1.1.2.4), encoded by Swol_1013.
- (R)-lactate + 2 an oxidized [NrfB protein] <-> pyruvate + 2 a reduced [NrfB protein] + 2 H+ in the CCO-CYTOSOL. D-LACTATE-DEHYDROGENASE-CYTOCHROME-RXN-D-LACTATE/an-oxidized-NrfB-protein//PYRUVATE/a-reduced-NrfB-protein/PROTON.75. (EC 1.1.2.4), encoded by Swol_1013.
- (R)-lactate + 2 an oxidized cytochrome c554 <-> pyruvate + 2 a reduced cytochrome c554 + 2 H+ in the CCO-CYTOSOL. D-LACTATE-DEHYDROGENASE-CYTOCHROME-RXN-D-LACTATE/Cytochromes-C554-Ox//PYRUVATE/Cytochromes-C554-Red/PROTON.68. (EC 1.1.2.4), encoded by Swol_1013.
- (R)-lactate + 2 an oxidized cytochrome cL <-> pyruvate + 2 a reduced cytochrome cL + 2 H+ in the CCO-CYTOSOL. D-LACTATE-DEHYDROGENASE-CYTOCHROME-RXN-D-LACTATE/Cytochromes-CL-Ox//PYRUVATE/Cytochromes-CL-Red/PROTON.64. (EC 1.1.2.4), encoded by Swol_1013.
- (R)-lactate + 2 an oxidized cytochrome c-553 <-> pyruvate + 2 a reduced cytochrome c-553 + 2 H+ in the CCO-CYTOSOL. D-LACTATE-DEHYDROGENASE-CYTOCHROME-RXN-D-LACTATE/Oxidized-cytochromes-c553//PYRUVATE/Reduced-cytochromes-c553/PROTON.78. (EC 1.1.2.4), encoded by Swol_1013.
- (R)-lactate + 2 an oxidized cytochrome c552 <-> pyruvate + 2 a reduced cytochrome c552 + 2 H+ in the CCO-CYTOSOL. D-LACTATE-DEHYDROGENASE-CYTOCHROME-RXN-D-LACTATE/Cytochromes-C552-Ox//PYRUVATE/Cytochromes-C552-Red/PROTON.68. (EC 1.1.2.4), encoded by Swol_1013.
- (R)-lactate + 2 an oxidized cytochrome c3 <-> pyruvate + 2 a reduced cytochrome c3 + 2 H+ in the CCO-CYTOSOL. D-LACTATE-DEHYDROGENASE-CYTOCHROME-RXN-D-LACTATE/Cytochromes-c3-Oxidized//PYRUVATE/Cytochromes-c3-Reduced/PROTON.74. (EC 1.1.2.4), encoded by Swol_1013.
- (R)-lactate + 2 an oxidized c-type cytochrome <-> pyruvate + 2 a reduced c-type cytochrome + 2 H+ in the CCO-CYTOSOL. (R)-lactate:ferricytochrome-c 2-oxidoreductase (EC 1.1.2.4), encoded by Swol_1013.
- pyruvate + phosphate + ATP <-> H+ + phosphoenolpyruvate + AMP + diphosphate in the CCO-CYTOSOL. ATP:pyruvate,orthophosphate phosphotransferase (EC 2.7.9.1), encoded by Swol_1512.
- phosphoenolpyruvate + N-Acetyl-D-mannosamine + H2O <-> N-acetyl-beta-neuraminate + phosphate in the CCO-CYTOSOL. phosphoenolpyruvate:N-acetyl-D-mannosamine C-(1-carboxyvinyl)transferase (phosphate-hydrolysing, 2-carboxy-2-oxoethyl-forming) (EC 2.5.1.56), encoded by Swol_0210.
- phosphoenolpyruvate + a beta-Gal-(1->3)-alpha-Gal-(1->2)-[alpha-(1->6)-oligomannan] -> a 4,6-CH3(COO-)C-beta-Gal-(1->3)-alpha-Gal-(1->2)-[alpha-(1->6)-oligomannan] + phosphate in the CCO-CYTOSOL. RXN-19356 (EC 2.5.1.-), encoded by Swol_0123.
- phosphoenolpyruvate + dGDP + H+ -> pyruvate + dGTP in the CCO-CYTOSOL. RXN-14207 (EC 2.7.1.40), encoded by Swol_2040.
- dGTP + 2 hydroxyl radical -> 8-oxo-dGTP + H2O in the CCO-CYTOSOL. RXN-11410, no gene assigned.
- H2O + dGTP -> H+ + triphosphate + 2'-deoxyguanosine in the CCO-CYTOSOL. dGTP triphosphohydrolase (EC 3.1.5.1), encoded by Swol_1509.
- pyruvate + coenzyme A + an oxidized flavodoxin + H+ <-> acetyl-CoA + CO2 + a reduced flavodoxin in the CCO-CYTOSOL. pyruvate:flavodoxin oxidoreductase (EC 1.2.7.1), encoded by (Swol_1374) or (Swol_1375) or (Swol_1376) or (Swol_1377) or (Swol_2234) or (Swol_2235) or (Swol_2236) or (Swol_2237).
- 6-trans-3-oxo-tridecenoyl-CoA + coenzyme A <-> 4-trans-undecenoyl-CoA + acetyl-CoA in the CCO-CYTOSOL. RXN-14788 (EC 2.3.1.16), encoded by Swol_2051.
- 4-trans-3-oxo-undecenoyl-CoA + coenzyme A <-> 2-trans-nonenoyl-CoA + acetyl-CoA in the CCO-CYTOSOL. RXN-14793 (EC 2.3.1.16), encoded by Swol_2051.
- octanoyl-CoA + acetyl-CoA <-> 3-oxodecanoyl-CoA + coenzyme A in the CCO-CYTOSOL. Octanoyl-CoA:acetyl-CoA C-acyltransferase (EC 2.3.1.16), encoded by (Swol_2051) or (Swol_1486).
- (S)-3-hydroxydecanoyl-CoA + NAD+ <-> 3-oxodecanoyl-CoA + NADH + H+ in the CCO-CYTOSOL. (S)-Hydroxydecanoyl-CoA:NAD+ oxidoreductase (EC 1.1.1.35), encoded by (Swol_2030) or (Swol_1935) or (Swol_1485) or (Swol_1171) or (Swol_0791) or (Swol_0435) or (Swol_0307).
- decanoyl-CoA + acetyl-CoA <-> 3-oxododecanoyl-CoA + coenzyme A in the CCO-CYTOSOL. Decanoyl-CoA:acetyl-CoA C-acyltransferase (EC 2.3.1.16), encoded by (Swol_2051) or (Swol_1486).
- 2-methylacetoacetyl-CoA + coenzyme A <-> propanoyl-CoA + acetyl-CoA in the CCO-CYTOSOL. Propanoyl-CoA:acetyl-CoA C-acyltransferase (EC 2.3.1.9), encoded by (Swol_0308) or (Swol_0675) or (Swol_0789) or (Swol_1486) or (Swol_1934) or (Swol_2051).
- H2O + acetyl-CoA -> H+ + acetate + coenzyme A in the CCO-CYTOSOL. Acetyl-CoA hydrolase (EC 3.1.2.1), encoded by (Swol_0309) or (Swol_1735) or (Swol_1744).
- (+)-7-epi-jasmonoyl-CoA + acetyl-CoA <-> 3-oxo-2-(cis-2'-pentenyl)-cyclopentane-1-(3-oxobutanoyl)-CoA + coenzyme A in the CCO-CYTOSOL. RXN-10701 (EC 2.3.1.16), encoded by Swol_2051.
- 3-oxo-2-(cis-2'-pentenyl)-cyclopentane-1-(3R-hydroxybutanoyl)-CoA + NAD+ <-> 3-oxo-2-(cis-2'-pentenyl)-cyclopentane-1-(3-oxobutanoyl)-CoA + NADH + H+ in the CCO-CYTOSOL. RXN-10703 (EC 1.1.1.35), encoded by (Swol_0307) or (Swol_0435) or (Swol_0791) or (Swol_1171) or (Swol_1485) or (Swol_1935) or (Swol_2030).
- acetyl-CoA + an N-terminal L-alanyl-[S18 protein of 30S ribosome] -> an N-terminal N-acetyl-L-alanyl-[S18 protein of 30S ribosome] + coenzyme A + H+ in the CCO-CYTOSOL. 2.3.1.128-RXN (EC 2.3.1.266), encoded by Swol_1867.
- 3-oxo-2-(cis-2'-pentenyl)-cyclopentane-1-butanoyl-CoA + acetyl-CoA <-> 3-oxo-2-(cis-2'-pentenyl)-cyclopentane-1-(3-oxohexanoyl)-CoA + coenzyme A in the CCO-CYTOSOL. RXN-10700 (EC 2.3.1.16), encoded by Swol_2051.
- 3-oxo-2-(cis-2'-pentenyl)-cyclopentane-1-(3R-hydroxyhexanoyl)-CoA + NAD+ <-> 3-oxo-2-(cis-2'-pentenyl)-cyclopentane-1-(3-oxohexanoyl)-CoA + NADH + H+ in the CCO-CYTOSOL. RXN-10702 (EC 1.1.1.35), encoded by (Swol_0307) or (Swol_0435) or (Swol_0791) or (Swol_1171) or (Swol_1485) or (Swol_1935) or (Swol_2030).
- hexanoyl-CoA + acetyl-CoA <-> 3-oxooctanoyl-CoA + coenzyme A in the CCO-CYTOSOL. Hexanoyl-CoA:acetyl-CoA C-acyltransferase (EC 2.3.1.16), encoded by (Swol_2051) or (Swol_1486).
- (5E)-3-oxo-dodec-5-enoyl-CoA + coenzyme A <-> (3E)-dec-3-enoyl-CoA + acetyl-CoA in the CCO-CYTOSOL. RXN-14803 (EC 2.3.1.16), encoded by Swol_2051.
- 2-oxoglutarate + H2O + acetyl-CoA <-> H+ + (2R)-homocitrate + coenzyme A in the CCO-CYTOSOL. 2-Hydroxybutane-1,2,4-tricarboxylate 2-oxoglutarate-lyase (EC 2.3.3.14), encoded by Swol_0375.
- (2R)-homocitrate -> cis-homoaconitate + H2O in the CCO-CYTOSOL. 2-Hydroxybutane-1,2,4-tricarboxylate hydro-lyase, no gene assigned.
- 6-cis, 3-oxo-tridecenoyl-CoA + coenzyme A <-> 4-cis-undecenoyl-CoA + acetyl-CoA in the CCO-CYTOSOL. RXN-14774 (EC 2.3.1.16), encoded by Swol_2051.
- 3-oxo-4-pregnene-20-carboxyl-CoA + acetyl-CoA <-> 3,22-dioxochol-4-en-24-oyl-CoA + coenzyme A in the CCO-CYTOSOL. acetyl-CoA C-acyltransferase (EC 2.3.1.16), encoded by Swol_2051.
- butanoyl-CoA + acetyl-CoA <-> 3-oxohexanoyl-CoA + coenzyme A in the CCO-CYTOSOL. Acetyl-CoA:acetyl-CoA C-acetyltransferase (EC 2.3.1.16), encoded by (Swol_2051) or (Swol_1486).
- (S)-3-hydroxyhexanoyl-CoA + NAD+ <-> 3-oxohexanoyl-CoA + NADH + H+ in the CCO-CYTOSOL. (S)-Hydroxyhexanoyl-CoA:NAD+ oxidoreductase (EC 1.1.1.35), encoded by (Swol_2030) or (Swol_1935) or (Swol_1485) or (Swol_1171) or (Swol_0791) or (Swol_0435) or (Swol_0307).
- 4-hydroxybenzoyl-CoA + acetyl-CoA <-> 4-hydroxybenzoyl-acetyl-CoA + coenzyme A in the CCO-CYTOSOL. RXN-11246 (EC 2.3.1.16), encoded by Swol_2051.
- 3S-(4-hydroxyphenyl)-3-hydroxy-propanoyl-CoA + NAD+ <-> 4-hydroxybenzoyl-acetyl-CoA + NADH + H+ in the CCO-CYTOSOL. RXN-11245 (EC 1.1.1.35), encoded by (Swol_0307) or (Swol_0435) or (Swol_0791) or (Swol_1171) or (Swol_1485) or (Swol_1935) or (Swol_2030).
- 3-oxo-2-(cis-2'-pentenyl)-cyclopentane-1-hexanoyl-CoA + acetyl-CoA <-> 3-oxo-2-(cis-2'-pentenyl)-cyclopentane-1-(3-oxooctanoyl)-CoA + coenzyme A in the CCO-CYTOSOL. RXN-10699 (EC 2.3.1.16), encoded by Swol_2051.
- 3-oxo-2-(cis-2'-pentenyl)-cyclopentane-1-(3R-hydroxyoctanoyl)-CoA + NAD+ <-> 3-oxo-2-(cis-2'-pentenyl)-cyclopentane-1-(3-oxooctanoyl)-CoA + NADH + H+ in the CCO-CYTOSOL. RXN-10698 (EC 1.1.1.35), encoded by (Swol_0307) or (Swol_0435) or (Swol_0791) or (Swol_1171) or (Swol_1485) or (Swol_1935) or (Swol_2030).
- propanoyl-CoA + an oxidized electron-transfer flavoprotein + H+ <-> acryloyl-CoA + a reduced electron-transfer flavoprotein in the CCO-CYTOSOL. PROPCOASYN-RXN (EC 1.3.8.1), encoded by (Swol_0268) or (Swol_0488) or (Swol_0788) or (Swol_1483) or (Swol_1841).
- S-adenosyl-L-methionine + a [formate C acetyltransferase]-glycine + a reduced flavodoxin -> a [formate C acetyltransferase]-glycin -2-yl radical + 5'-deoxyadenosine + L-methionine + a flavodoxin semiquinone + H+ in the CCO-CYTOSOL. PFL activase (EC 1.97.1.4), encoded by (Swol_1049) or (Swol_2272) or (Swol_2293).
- 2 S-adenosyl-L-methionine + coproporphyrinogen III <-> protoporphyrinogen IX + 2 CO2 + 2 L-methionine + 2 5'-deoxyadenosine in the CCO-CYTOSOL. coproporphyrinogen-III:S-adenosyl-L-methionine (EC 1.3.98.3), encoded by (Swol_0443) or (Swol_1582).
- phosphoenolpyruvate + GDP + H+ -> pyruvate + GTP in the CCO-CYTOSOL. RXN-14117 (EC 2.7.1.40), encoded by Swol_2040.
- phosphoenolpyruvate + dADP + H+ -> pyruvate + dATP in the CCO-CYTOSOL. RXN-14192 (EC 2.7.1.40), encoded by Swol_2040.
- dATP + 2 hydroxyl radical -> 2-hydroxy-dATP + H2O in the CCO-CYTOSOL. RXN-14290, no gene assigned.
- L-aspartate + 2-oxoglutarate <-> L-glutamate + oxaloacetate in the CCO-CYTOSOL. L-Aspartate:2-oxoglutarate aminotransferase (EC 2.6.1.1), encoded by (Swol_0008) or (Swol_2093).
- 2-oxoglutarate + N-succinyl-L,L-2,6-diaminopimelate <-> L-glutamate + N-succinyl-2-amino-6-ketopimelate in the CCO-CYTOSOL. N-Succinyl-L-2,6-diaminoheptanedioate:2-ocoglytarate (EC 2.6.1.17), encoded by Swol_2288.
- 5-oxo-L-proline + 2 H2O + ATP <-> H+ + L-glutamate + phosphate + ADP in the CCO-CYTOSOL. 5-OXOPROLINASE-ATP-HYDROLYSING-RXN (EC 3.5.2.9), encoded by Swol_0975.
- putrescine + 2-oxoglutarate <-> 1-pyrroline + L-glutamate + H2O in the CCO-CYTOSOL. 2.6.1.82-RXN, encoded by Swol_0440.
- 4-aminobutanal <-> 1-pyrroline + H2O in the CCO-CYTOSOL. rxn05118 (EC 2.6.1.82), no gene assigned.
- L-glutamate <-> beta-glutamate in the CCO-CYTOSOL. L-glutamate 2,3-aminomutase (EC 5.4.3.9), encoded by Swol_1121.
- L-cysteate + 2-oxoglutarate <-> 3-sulfopyruvate + L-glutamate in the CCO-CYTOSOL. L-Cysteate:2-oxoglutarate aminotransferase (EC 2.6.1.1), encoded by (Swol_0008) or (Swol_2093).
- a [2-aminoadipate carrier protein]-L-ornithine + 2-oxoglutarate <-> L-glutamate + a [2-aminoadipate carrier protein]-L-glutamate 5-semialdehyde in the CCO-CYTOSOL. RXN-15007 (EC 2.6.1.11), encoded by Swol_2288.
- L-phenylalanine + 2-oxoglutarate <-> keto-phenylpyruvate + L-glutamate in the CCO-CYTOSOL. L-Phenylalanine:2-oxoglutarate aminotransferase (EC 2.6.1.1), encoded by (Swol_0008) or (Swol_2093).
- chorismate + L-glutamine <-> 4-amino-4-deoxychorismate + L-glutamate in the CCO-CYTOSOL. chorismate:L-glutamine aminotransferase (EC 2.6.1.85), encoded by Swol_1878.
- (3R)-3-hydroxy-2-oxo-4 phosphooxybutanoate + L-glutamate <-> 4-phosphooxy-L-threonine + 2-oxoglutarate in the CCO-CYTOSOL. 3-O-phospho-L-serine:2-oxoglutarate aminotransferase (EC 2.6.1.52), encoded by Swol_0008.
- 2-oxoglutarate + coenzyme A + 2 an oxidized ferredoxin [iron-sulfur] cluster <-> succinyl-CoA + CO2 + 2 a reduced ferredoxin [iron-sulfur] cluster + H+ in the CCO-CYTOSOL. 2-OXOGLUTARATE-SYNTHASE-RXN (EC 1.2.7.3), encoded by (Swol_0036) or (Swol_0037) or (Swol_0038) or (Swol_1398) or (Swol_1399) or (Swol_1400) or (Swol_1401).
- (indol-3-yl)pyruvate + coenzyme A + 2 an oxidized ferredoxin [iron-sulfur] cluster <-> S-2-(indol-3 yl)acetyl-CoA + CO2 + 2 a reduced ferredoxin [iron-sulfur] cluster + H+ in the CCO-CYTOSOL. 1.2.7.8-RXN, encoded by (Swol_1195) or (Swol_1196).
- a 2-oxo carboxylate + coenzyme A + 2 an oxidized ferredoxin [iron-sulfur] cluster <-> an acyl-CoA + CO2 + 2 a reduced ferredoxin [iron-sulfur] cluster + H+ in the CCO-CYTOSOL. RXN-14474 (EC 1.2.7.11), encoded by (Swol_0036) or (Swol_0037) or (Swol_1399) or (Swol_1400).
- an acyl-CoA + a 1-alkyl-sn-glycerol 3-phosphate <-> a 2-acyl-1-alkyl-sn-glycerol 3-phosphate + coenzyme A in the CCO-CYTOSOL. RXN-17729 (EC 2.3.1.51), encoded by Swol_1345.
- an aldehyde + H2O + 2 an oxidized ferredoxin [iron-sulfur] cluster <-> a carboxylate + 3 H+ + 2 a reduced ferredoxin [iron-sulfur] cluster in the CCO-CYTOSOL. 1.2.7.5-RXN, encoded by (Swol_1703) or (Swol_1835).
- 2 an oxidized ferredoxin [iron-sulfur] cluster + a formylmethanofuran + H2O <-> 2 a reduced ferredoxin [iron-sulfur] cluster + a methanofuran + CO2 + H+ in the CCO-CYTOSOL. formylmethanofuran dehydrogenase (EC 1.2.7.12), encoded by Swol_1664.
- coenzyme B + coenzyme M + 2 an oxidized ferredoxin [iron-sulfur] cluster <-> CoB-CoM heterodisulfide + 2 a reduced ferredoxin [iron-sulfur] cluster + 2 H+ in the CCO-CYTOSOL. RXN-18520 (EC 1.8.7.3), encoded by (Swol_0394) or (Swol_0395).
- CoB-CoM heterodisulfide + dihydromethanophenazine -> coenzyme B + coenzyme M + methanophenazine in the CCO-CYTOSOL. 1.8.98.1-RXN, encoded by (Swol_0396) or (Swol_0398).
- a [methyl-Co(III) methanol-specific corrinoid protein] + coenzyme M <-> methyl-CoM + a [Co(I) methanol-specific corrinoid protein] + H+ in the CCO-CYTOSOL. [methyl-Co(III) methanol-specific corrinoid protein]:coenzyme M methyltransferase (EC 2.1.1.246), encoded by Swol_0419.
- CoB-CoM heterodisulfide + 2 formate + 2 an oxidized ferredoxin [iron-sulfur] cluster -> coenzyme B + coenzyme M + 2 a reduced ferredoxin [iron-sulfur] cluster + 2 CO2 in the CCO-CYTOSOL. RXN-18529 (EC 1.8.98.6), encoded by (Swol_0394) or (Swol_0395).
- CoB-CoM heterodisulfide + 2 a reduced coenzyme F420 + 2 an oxidized ferredoxin [iron-sulfur] cluster -> coenzyme B + coenzyme M + 2 an oxidized coenzyme F420 + 2 a reduced ferredoxin [iron-sulfur] cluster + 2 H+ in the CCO-CYTOSOL. RXN-18528 (EC 1.8.98.4), encoded by (Swol_0394) or (Swol_0395).
- CoB-CoM heterodisulfide + 2 H2 + 2 an oxidized ferredoxin [iron-sulfur] cluster -> coenzyme B + coenzyme M + 2 a reduced ferredoxin [iron-sulfur] cluster + 2 H+ in the CCO-CYTOSOL. RXN-18521 (EC 1.8.98.5), encoded by (Swol_0394) or (Swol_0395).
- succinyl-CoA + 4-methyl-3-oxoadipate <-> succinate + 4-methyl-3-oxoadipyl-CoA in the CCO-CYTOSOL. RXN-10085 (EC 2.8.3.6), encoded by Swol_1481.
- ubiquinone-6 [CCO-PM-BAC-POS] + succinate [CCO-CYTOSOL] -> ubiquinol-6 [CCO-PM-BAC-POS] + fumarate [CCO-CYTOSOL]. succinate dehydrogenase (ubiquinone-6), mitochondrial (EC 1.3.5.1), encoded by Swol_0395.
- L-aspartate + fumarate -> H+ + 2-iminosuccinate + succinate in the CCO-CYTOSOL. L-aspartate oxidase (EC 1.5.99.-), encoded by Swol_0105.
- succinate [CCO-CYTOSOL] + ubiquinone-6 [CCO-PM-BAC-POS] -> fumarate [CCO-CYTOSOL] + ubiquinol-6 [CCO-PM-BAC-POS]. SUCCINATE-DEHYDROGENASE-UBIQUINONE-RXN-SUC/UBIQUINONE-6//FUM/UBIQUINOL-30.35. (EC 1.3.5.1), encoded by Swol_0395.
- caldariellaquinone [CCO-PM-BAC-POS] + succinate [CCO-CYTOSOL] -> caldariellaquinol [CCO-PM-BAC-POS] + fumarate [CCO-CYTOSOL]. RXN-15378 (EC 1.3.5.1), encoded by Swol_0395.
- putrescine + 2-oxoglutarate -> 4-aminobutanal + L-glutamate in the CCO-CYTOSOL. putrescine:2-oxoglutarate aminotransferase, encoded by Swol_0440.
- a tRNAGlx + L-glutamate + ATP -> an L-glutamyl-[tRNAGlx] + diphosphate + AMP in the CCO-CYTOSOL. 6.1.1.24-RXN, encoded by Swol_2357.
- 4-aminobutanal + NAD+ + H2O <-> 4-aminobutanoate + NADH + 2 H+ in the CCO-CYTOSOL. 4-aminobutanal:NAD+ 1-oxidoreductase (EC 1.2.1.19), encoded by Swol_0708.
- (S)-2-hydroxyglutarate + NAD+ <-> 2-oxoglutarate + NADH + H+ in the CCO-CYTOSOL. (S)-alpha-hydroxyglutarate dehydrogenase (EC 1.1.1.399), encoded by Swol_0009.
- keto-phenylpyruvate <-> enol-phenylpyruvate in the CCO-CYTOSOL. Phenylpyruvate keto-enol-isomerase (EC 5.3.2.1), no gene assigned.
- a [2-aminoadipate carrier protein]-L-glutamate 5-semialdehyde + NADP+ + phosphate <-> a [2-aminoadipate carrier protein]-L-glutamate 5-phosphate + NADPH + H+ in the CCO-CYTOSOL. RXN-15006 (EC 1.2.1.38), encoded by Swol_2291.
- a [2-aminoadipate carrier protein]-L-glutamate + ATP <-> a [2-aminoadipate carrier protein]-L-glutamate 5-phosphate + ADP in the CCO-CYTOSOL. RXN-15005 (EC 2.7.2.8), encoded by Swol_2289.
- S-adenosyl-L-methionine + 2-sulfanyl-N6-dimethylallyladenosine37 in tRNA -> 2-methylsulfanyl-N6-dimethylallyladenosine37 in tRNA + S-adenosyl-L-homocysteine + H+ in the CCO-CYTOSOL. RXN-14481, encoded by Swol_0972.
- S-adenosyl-L-homocysteine + H2O -> ammonium + S-Inosyl-L-homocysteine in the CCO-CYTOSOL. S-Adenosyl-L-homocysteine aminohydrolase (EC 3.5.4.28), encoded by Swol_0781.
- L-cysteine + an unsulfurated -> L-alanine + a sulfurated in the CCO-CYTOSOL. IscS (EC 2.8.1.7), encoded by Swol_2429.
- L-alanine <-> D-alanine in the CCO-CYTOSOL. L-Alanine racemase (EC 5.1.1.1), encoded by (Swol_1882) or (Swol_2416).
- L-alanyl-gamma-D-glutamyl-L-lysyl-D-alanyl-D-alanine + H2O <-> L-alanyl-gamma-D-glutamyl-L-lysyl-D-alanine + D-alanine in the CCO-CYTOSOL. RXN-19253 (EC 3.4.16.4), encoded by (Swol_0489) or (Swol_0612) or (Swol_0909) or (Swol_0921) or (Swol_1109) or (Swol_1638).
- Nalpha,Nepsilon-diacetyl-lysyl-D-alanyl-D-alanine + H2O <-> Nalpha,Nepsilon-diacetyl-lysyl-D-alanine + D-alanine + H+ in the CCO-CYTOSOL. RXN-19249 (EC 3.4.16.4), encoded by (Swol_0489) or (Swol_0612) or (Swol_0909) or (Swol_0921) or (Swol_1109) or (Swol_1638).
- N-acetyl-muramoyl-(L-alanyl-gamma-D-glutamyl-L-lysyl-D-alanyl-D-alanine) + H2O <-> N-acetyl-muramoyl-(L-alanyl-gamma-D-glutamyl-L-lysyl-D-alanine) + D-alanine in the CCO-CYTOSOL. RXN-19256 (EC 3.4.16.4), encoded by (Swol_0489) or (Swol_0612) or (Swol_0909) or (Swol_0921) or (Swol_1109) or (Swol_1638).
- S-adenosyl-L-methionine + a sulfurated + dethiobiotin + 2 a reduced [2Fe-2S] ferredoxin + H+ -> an unsulfurated + 9-mercaptodethiobiotin + 5'-deoxyadenosine + L-methionine + 2 an oxidized [2Fe-2S] ferredoxin in the CCO-CYTOSOL. RXN-17472, encoded by (Swol_1020) or (Swol_1674).
- S-adenosyl-L-methionine + 9-mercaptodethiobiotin -> biotin + 5'-deoxyadenosine + L-methionine + H+ in the CCO-CYTOSOL. RXN-17473, encoded by (Swol_1020) or (Swol_1674).
- biotin + ATP + H+ -> biotinyl-5'-adenylate + diphosphate in the CCO-CYTOSOL. RXN0-7192 (EC 6.3.4.15), encoded by Swol_0775.
- an [L-cysteine desulfurase]-S-sulfanyl-L-cysteine + an unsulfurated <-> an [L-cysteine desulfurase]-L-cysteine + a sulfurated in the CCO-CYTOSOL. RXN-12587, encoded by Swol_2429.
- 2 S-adenosyl-L-methionine + a sulfurated + dethiobiotin + 2 a reduced [2Fe-2S] ferredoxin -> an unsulfurated + biotin + 2 5'-deoxyadenosine + 2 L-methionine + 2 an oxidized [2Fe-2S] ferredoxin in the CCO-CYTOSOL. 2.8.1.6-RXN, encoded by (Swol_1674) or (Swol_1020).
- 2 S-adenosyl-L-methionine + N6-dimethylallyladenosine37 in tRNA + a sulfurated + a reduced electron acceptor -> 2-methylsulfanyl-N6-dimethylallyladenosine37 in tRNA + S-adenosyl-L-homocysteine + an unsulfurated + 5'-deoxyadenosine + L-methionine + an oxidized electron acceptor + 2 H+ in the CCO-CYTOSOL. RXN0-5063 (EC 2.8.4.3), encoded by Swol_0972.
- 2 S-adenosyl-L-methionine + a [ribosomal protein S12] L-aspartate89 + a sulfurated + a reduced electron acceptor -> a [ribosomal protein S12]-3-methylsulfanyl-L-aspartate89 + S-adenosyl-L-homocysteine + an unsulfurated + L-methionine + 5'-deoxyadenosine + an oxidized electron acceptor + 2 H+ in the CCO-CYTOSOL. RXN0-6366 (EC 2.8.4.4), encoded by Swol_1262.
- 2 S-adenosyl-L-methionine + an N6-L-threonylcarbamoyladenine37 in tRNA + a sulfurated + a reduced electron acceptor -> a 2-methylsulfanyl-N6-L-threonylcarbamoyladenine37 in tRNA + S-adenosyl-L-homocysteine + an unsulfurated + 5'-deoxyadenosine + L-methionine + an oxidized electron acceptor + 2 H+ in the CCO-CYTOSOL. RXN-14531 (EC 2.8.4.5), encoded by Swol_1574.
- S-adenosyl-L-methionine + GTP + a reduced electron acceptor -> (8S)-3',8-cyclo-7,8-dihydroguanosine 5'-triphosphate + L-methionine + 5'-deoxyadenosine + an oxidized electron acceptor + H+ in the CCO-CYTOSOL. GTP 8,9-lyase (cyclic pyranopterin monophosphate-forming) (EC 4.1.99.22), encoded by Swol_1860.
- (8S)-3',8-cyclo-7,8-dihydroguanosine 5'-triphosphate <-> cyclic pyranopterin phosphate + diphosphate in the CCO-CYTOSOL. RXN-17809 (EC 4.6.1.17), encoded by Swol_1859.
- a uridine34 in tRNA + a [protein]-S-sulfanyl-L-cysteine + ATP + a reduced electron acceptor -> a 2-thiouridine34 in tRNA + a [protein]-L-cysteine + AMP + diphosphate + an oxidized electron acceptor + H+ in the CCO-CYTOSOL. RXN-16820 (EC 2.8.1.13), encoded by Swol_0464.
- an O4-methylthymine in DNA + a [protein]-L-cysteine <-> a thymine in DNA + a [protein]-S-methyl-L-cysteine in the CCO-CYTOSOL. RXN-17824 (EC 2.1.1.63), encoded by Swol_1600.
- an O6-methylguanine in DNA + a [protein]-L-cysteine -> a guanine in DNA + a [protein]-S-methyl-L-cysteine in the CCO-CYTOSOL. 2.1.1.63-RXN, encoded by Swol_1600.
- ADP-D-ribose + H2O -> AMP + aldehydo-D-ribose 5-phosphate + 2 H+ in the CCO-CYTOSOL. RXN0-1441-ADENOSINE_DIPHOSPHATE_RIBOSE/WATER//AMP/CPD-15895/PROTON.57. (EC 3.6.1.53), encoded by Swol_0597.
- ADP-D-ribose + H2O -> AMP + D-ribose 5-phosphate + 2 H+ in the CCO-CYTOSOL. ADPribose ribophosphohydrolase (EC 3.6.1.53), encoded by Swol_0597.
- gamma-L-glutamyl 5-phosphate -> 5-oxo-L-proline + phosphate + H+ in the CCO-CYTOSOL. RXN-19022, no gene assigned.
- ATP [CCO-CYTOSOL] + cob(I)alamin [CCO-EXTRACELLULAR] + H2O [CCO-CYTOSOL] -> ADP [CCO-CYTOSOL] + phosphate [CCO-CYTOSOL] + cob(I)alamin [CCO-CYTOSOL] + H+ [CCO-CYTOSOL]. Cob(1)alamin transport via ABC system (EC 3.6.3.33), encoded by (Swol_1047) or (Swol_1046) or (Swol_1045).
- XLLG xyloglucan oligosaccharide + 2 H2O -> XXXG xyloglucan oligosaccharide + 2 beta-D-galactose in the CCO-CYTOSOL. RXN-12400-CPD-13378/WATER//CPD-13375/GALACTOSE.37. (EC 3.2.1.23), encoded by Swol_1899.
- aldehydo-D-galactose <-> beta-D-galactose in the CCO-CYTOSOL. RXN-14409-CPD-15590//GALACTOSE.21., no gene assigned.
- XLLG xyloglucan oligosaccharide + 2 H2O -> XXXG xyloglucan oligosaccharide + 2 Galactose in the CCO-CYTOSOL. xyloglucan XLLG oligosaccharide beta-galactosidase (EC 3.2.1.23), encoded by Swol_1899.
- aldehydo-D-galactose <-> Galactose in the CCO-CYTOSOL. RXN-14409, no gene assigned.
- an N-terminal-L-methionyl-L-cysteinyl-[protein] + H2O -> an N-terminal L-cysteinyl-[protein] + L-methionine in the CCO-CYTOSOL. RXN-17874 (EC 3.4.11.18), encoded by (Swol_1733) or (Swol_2311).
- an N-terminal L-cysteinyl-[protein] + hydrogen peroxide -> an N-terminal 3-sulfeno-L-alanyl-[protein] + H2O in the CCO-CYTOSOL. RXN-17881, no gene assigned.
- an N-terminal 3-sulfeno-L-alanyl-[protein] + hydrogen peroxide -> an N-terminal 3-sulfino-L-alanyl-[protein] + H2O in the CCO-CYTOSOL. RXN-17882, no gene assigned.
- an N-terminal 3-sulfino-L-alanyl-[protein] + hydrogen peroxide -> an N-terminal 3-sulfo-L-alanyl-[protein] + H2O + H+ in the CCO-CYTOSOL. RXN-17883, no gene assigned.
- NAD+ + a [DNA ligase]-L-lysine -> a [DNA ligase]-N6-(5'-adenylyl)-L-lysine + beta-nicotinamide D-ribonucleotide + 2 H+ in the CCO-CYTOSOL. RXN-17920, encoded by (Swol_1123) or (Swol_0369).
- beta-nicotinamide D-ribonucleotide + H2O -> 1-(beta-D ribofuranosyl)nicotinamide + phosphate in the CCO-CYTOSOL. Nicotinamide ribonucleotide phosphohydrolase (EC 3.1.3.5), encoded by (Swol_1594) or (Swol_1150).
- beta-nicotinamide D-ribonucleotide + H2O <-> ammonium + beta-nicotinate D-ribonucleotide in the CCO-CYTOSOL. Nicotinamide-D-ribonucleotide amidohydrolase (EC 3.5.1.42), encoded by Swol_1257.
- beta-nicotinate D-ribonucleotide + benzimidazole -> benzimidazole ribotide phosphate + nicotinate + H+ in the CCO-CYTOSOL. RXN-19298 (EC 2.4.2.21), encoded by Swol_1405.
- beta-nicotinate D-ribonucleotide + H2O -> beta-D-ribosylnicotinate + phosphate in the CCO-CYTOSOL. Nicotinate D-ribonucleotide phosphohydrolase (EC 3.1.3.5), encoded by (Swol_1594) or (Swol_1150).
- beta-nicotinate D-ribonucleotide + 5-methylbenzimidazole -> 5-methylbenzimidazole ribotide phosphate + nicotinate + H+ in the CCO-CYTOSOL. RXN-19306 (EC 2.4.2.21), encoded by Swol_1405.
- beta-nicotinate D-ribonucleotide + 5-hydroxybenzimidazole -> 5-hydroxybenzimidazole ribotide phosphate + nicotinate + H+ in the CCO-CYTOSOL. RXN-19299 (EC 2.4.2.21), encoded by Swol_1405.
- beta-nicotinate D-ribonucleotide + 5-methoxybenzimidazole -> 5-methoxybenzimidazole ribotide phosphate + nicotinate + H+ in the CCO-CYTOSOL. RXN-19300 (EC 2.4.2.21), encoded by Swol_1405.
- beta-nicotinate D-ribonucleotide + 5,6-dimethylbenzimidazole -> alpha-ribazole 5'-phosphate + nicotinate + H+ in the CCO-CYTOSOL. Nicotinate-nucleotide:dimethylbenzimidazole (EC 2.4.2.21), encoded by Swol_1405.
- beta-nicotinate D-ribonucleotide + 2-methyladenine -> nicotinate + 2-methyladenine ribotide phosphate + H+ in the CCO-CYTOSOL. RXN-19316 (EC 2.4.2.21), encoded by Swol_1405.
- beta-nicotinate D-ribonucleotide + 5-methoxy-6-methylbenzimidazole -> 5-methoxy-6-methylbenzimidazole ribotide phosphate + nicotinate + H+ in the CCO-CYTOSOL. RXN-19301 (EC 2.4.2.21), encoded by Swol_1405.
- NADH + menadione + H+ -> NAD+ + menadiol in the CCO-CYTOSOL. NADH dehydrogenase (quinone) (EC 1.6.5.11), encoded by (Swol_0657) or (Swol_0784) or (Swol_1018) or (Swol_1024) or (Swol_1701) or (Swol_1828).
- NADH + H2O -> (R)-NADHX in the CCO-CYTOSOL. RXN-12754, no gene assigned.
- (R)-NADHX -> (S)-NADHX in the CCO-CYTOSOL. (6R)-6beta-hydroxy-1,4,5,6-tetrahydronicotinamide-adenine-dinucleotide 6-epimerase (EC 5.1.99.6), encoded by Swol_1884.
- (S)-NADHX + ADP <-> H+ + NADH + AMP + phosphate in the CCO-CYTOSOL. (6S)-6beta-hydroxy-1,4,5,6-tetrahydronicotinamide-adenine-dinucleotide hydro-lyase (ADP-hydrolysing; NADH-forming) (EC 4.2.1.136), encoded by Swol_1884.
- 3-[(7'-methylthio)heptyl]malate + NAD+ -> 10-(methylthio)-2-oxodecanoate + CO2 + NADH in the CCO-CYTOSOL. 3-(7'-methylthio)heptylmalate oxidoreductase (decarboxylating) (EC 1.1.1.85), encoded by Swol_2140.
- L-cysteate [CCO-EXTRACELLULAR] + ATP [CCO-CYTOSOL] + H2O [CCO-CYTOSOL] -> L-cysteate [CCO-CYTOSOL] + ADP [CCO-CYTOSOL] + phosphate [CCO-CYTOSOL] + H+ [CCO-CYTOSOL]. RXN1QHI-1-L-CYSTEATE/ATP/WATER//L-CYSTEATE/ADP/Pi/PROTON.47., encoded by Swol_0339.
- 3-sulfopyruvate [CCO-EXTRACELLULAR] + ATP [CCO-CYTOSOL] + H2O [CCO-CYTOSOL] -> 3-sulfopyruvate [CCO-CYTOSOL] + ADP [CCO-CYTOSOL] + phosphate [CCO-CYTOSOL] + H+ [CCO-CYTOSOL]. RXN1QHI-1-CPD-380/ATP/WATER//CPD-380/ADP/Pi/PROTON.41., encoded by Swol_0339.
- coenzyme M [CCO-EXTRACELLULAR] + ATP [CCO-CYTOSOL] + H2O [CCO-CYTOSOL] -> coenzyme M [CCO-CYTOSOL] + ADP [CCO-CYTOSOL] + phosphate [CCO-CYTOSOL] + H+ [CCO-CYTOSOL]. RXN1QHI-1-CoM/ATP/WATER//CoM/ADP/Pi/PROTON.33., encoded by Swol_0339.
- autoinducer 2 -> (2S,4S)-2-methyl-2,4-dihydroxydihydrofuran-3-one in the CCO-CYTOSOL. RXN-10016, no gene assigned.
- (2S,4S)-2-methyl-2,4-dihydroxydihydrofuran-3-one + H2O -> (2S,4S)-2-methyl-2,3,3,4-tetrahydroxytetrahydrofuran in the CCO-CYTOSOL. RXN-10018, no gene assigned.
- butan-1-ol + NAD+ <-> butan-1-al + NADH + H+ in the CCO-CYTOSOL. rxn02527 (EC 1.1.1.-), encoded by Swol_1626.
- norfuraneol + butan-1-al -> (2E)-2-butylidene-4-hydroxy-5-methyl-3(2H)-furanone + H2O in the CCO-CYTOSOL. RXN-9562, no gene assigned.
- 2 Fe2+ [CCO-EXTRACELLULAR] -> 2 Fe2+ [CCO-CYTOSOL]. RXN-9458.ce, encoded by Swol_0661.
- hydrogen peroxide + Fe2+ -> hydroxyl radical + OH- + Fe3+ in the CCO-CYTOSOL. Fenton reaction, no gene assigned.
- CTP + 2 hydroxyl radical -> 5-hydroxy-CTP + H2O in the CCO-CYTOSOL. RXN0-7080, no gene assigned.
- GTP + 2 hydroxyl radical -> 8-oxo-GTP + H2O in the CCO-CYTOSOL. RXN-11409, no gene assigned.
- 2 oxygen + 2 Fe2+ -> 2 superoxide + 2 Fe3+ in the CCO-CYTOSOL. RXN-12541, no gene assigned.
- 2 superoxide + 2 H+ <-> hydrogen peroxide + oxygen in the CCO-CYTOSOL. Superoxide:superoxide oxidoreductase (EC 1.15.1.1), encoded by Swol_1711.
- hydantoin + H2O <-> N-carbamoylglycine + H+ in the CCO-CYTOSOL. RXN-11217 (EC 3.5.2.2), encoded by Swol_0975.